A KEGG organism pathway
Organism: Bacteroides fragilis 638R (Prokaryotes > Bacteria > Bacteroidota > Bacteroides)
The steps and any description are KEGG's general ones. This genome's genes are matched to them by orthology.

Reaction sequence 1:
Step 1: 3-Phospho-D-glycerate => 3-Phosphonooxypyruvate. 3-Phospho-D-glycerate + NAD+ <=> 3-Phosphonooxypyruvate + NADH + H+ (R01513, EC 1.1.1.95). Catalysed by D-3-phosphoglycerate dehydrogenase / 2-oxoglutarate reductase: serA (BF638R_2144).
Step 2: 3-Phosphonooxypyruvate => O-Phospho-L-serine. O-Phospho-L-serine + 2-Oxoglutarate <=> 3-Phosphonooxypyruvate + L-Glutamate (R04173, EC 2.6.1.52). Catalysed by phosphoserine aminotransferase: serC (BF638R_2143).
Step 3: O-Phospho-L-serine => L-Serine. O-Phospho-L-serine + H2O <=> L-Serine + Orthophosphate (R00582, EC 3.1.3.3). Catalysed by phosphoserine phosphatase: BF638R_2401.

Reaction sequence 2 (genes listed for only part of it):
Step 1: D-Ribulose 5-phosphate + Formaldehyde => D-arabino-Hex-3-ulose 6-phosphate. Reaction R05338. No gene is listed for this step.
Step 2: D-arabino-Hex-3-ulose 6-phosphate => D-Fructose 6-phosphate. Reaction R05339. No gene is listed for this step.
Step 3: D-Fructose 6-phosphate => D-Fructose 1,6-bisphosphate. ATP + D-Fructose 6-phosphate <=> ADP + D-Fructose 1,6-bisphosphate (R00756, EC 2.7.1.11). Catalysed by 6-phosphofructokinase 1: pfkA1 (BF638R_3563); ATP-dependent phosphofructokinase / diphosphate-dependent phosphofructokinase: pfkA2 (BF638R_0166).
Step 4: D-Fructose 1,6-bisphosphate <=> D-Glyceraldehyde 3-phosphate. D-Fructose 1,6-bisphosphate <=> Glycerone phosphate + D-Glyceraldehyde 3-phosphate (R01068, EC 4.1.2.13). Catalysed by fructose-bisphosphate aldolase, class II: fba (BF638R_3162); fructose-bisphosphate aldolase, class I: fbaB (BF638R_3116).

Further reactions:
* Glycine => L-Serine. 5,10-Methylenetetrahydrofolate + Glycine + H2O <=> Tetrahydrofolate + L-Serine (R00945, EC 2.1.2.1). Catalysed by glycine hydroxymethyltransferase: glyA (BF638R_2316).
* Hydroxypyruvate => D-Glycerate. D-Glycerate + NAD+ <=> Hydroxypyruvate + NADH + H+ (R01388, EC 1.1.1.29). Catalysed by glycerate dehydrogenase: BF638R_1916.
* 2-Phospho-D-glycerate <=> Phosphoenolpyruvate. 2-Phospho-D-glycerate <=> Phosphoenolpyruvate + H2O (R00658, EC 4.2.1.11). Catalysed by enolase 1/2/3: eno (BF638R_1202).
* Oxaloacetate => (S)-Malate. (S)-Malate + NAD+ <=> Oxaloacetate + NADH + H+ (R00342, EC 1.1.1.37). Catalysed by malate dehydrogenase: mdh (BF638R_0537), mdh (BF638R_3828).
* Acetate <=> Acetyl phosphate. ATP + Acetate <=> ADP + Acetyl phosphate (R00315, EC 2.7.2.1). Catalysed by acetate kinase: ackA (BF638R_0490).
* Acetyl phosphate <=> Acetyl-CoA. Acetyl-CoA + Orthophosphate <=> CoA + Acetyl phosphate (R00230, EC 2.3.1.8). Catalysed by phosphate acetyltransferase: ptaA (BF638R_0489).
* Acetate <=> Acetyl-CoA. ATP + Acetate + CoA <=> AMP + Diphosphate + Acetyl-CoA (R00235, EC 6.2.1.1). Catalysed by acetyl-CoA synthetase: BF638R_0525.
* (2R)-3-Sulfolactate => 3-Sulfopyruvate. (2R)-3-Sulfolactate + NAD+ <=> 3-Sulfopyruvate + NADH + H+ (R07136, EC 1.1.1.37). Catalysed by malate dehydrogenase: mdh.
* D-Fructose 1,6-bisphosphate => D-Fructose 6-phosphate. D-Fructose 1,6-bisphosphate + H2O <=> D-Fructose 6-phosphate + Orthophosphate (R00762, EC 3.1.3.11). Catalysed by fructose-1,6-bisphosphatase III: BF638R_1853.
* L-Serine => 5,10-Methylenetetrahydromethanopterin. L-Serine + 5,6,7,8-Tetrahydromethanopterin <=> 5,10-Methylenetetrahydromethanopterin + Glycine + H2O (R09099, EC 2.1.2.1). Catalysed by glycine hydroxymethyltransferase: glyA.
* 2-Phospho-D-glycerate <=> 3-Phospho-D-glycerate (R01518, EC 5.4.2.11, 5.4.2.12). Catalysed by 2,3-bisphosphoglycerate-dependent phosphoglycerate mutase: gpmA (BF638R_3117); 2,3-bisphosphoglycerate-independent phosphoglycerate mutase: gpmI (BF638R_0293); 2,3-bisphosphoglycerate-independent phosphoglycerate mutase: apgM (BF638R_0606).

This pathway is Methane metabolism - Bacteroides fragilis 638R.
KEGG pathway bfg00680
Class: Metabolism > Energy metabolism

Modules complete in this genome:
* Serine biosynthesis, glycerate-3P => serine (M00020)
